Path2Models BMID000000142673: Butirosin and neomycin biosynthesis
Organism: Listeria monocytogenes Finland 1998
3 reactions and 2 genes.
The model assigns no subsystems; reactions are grouped by the KEGG pathway of their KEGG reaction, so a group may be only a fragment of its pathway. Arrows are two-way because the pipeline did not curate directions.

- H(+) + beta-D-glucose 6-phosphate(2-) + ADP <-> ATP + D-glucopyranose in the intracellular. ATP:D-glucose 6-phosphotransferase (EC 2.7.1.1, 2.7.1.2), encoded by LMLG_1922.
- 2 H(+) + flavin mononucleotide + NADPH <-> FMNH2 + NADP(+) in the intracellular. FMNH2:NADP+ oxidoreductase (EC 1.5.1.-, 1.5.1.29, 1.5.1.38, 1.5.1.39), encoded by LMLG_0950.
- 2 H(+) + NADH(2-) + flavin mononucleotide <-> FMNH2 + NAD(+) in the intracellular. FMNH2:NAD+ oxidoreductase (EC 1.5.1.-, 1.5.1.29, 1.5.1.39, 1.5.1.41, 1.5.1.42), encoded by LMLG_0950.

Genes: LMLG_1922, LMLG_0950